agita_genomic (mishakula-group/Dechloromonas_agitata_GSM): Amino sugar and nucleotide sugar metabolism
Organism: an organism or community that the file does not name
12 reactions and 9 genes.
The model file names no subsystems; reactions are grouped by the subsystem or pathway that their identifiers have in BiGG, VMH, KEGG or MetaCyc, so a group may be only a fragment of its pathway.

- Acetyl-CoA0 [agitata_c] + D-Glucosamine1-phosphate0 [agitata_c] + 0.01 agitata_rxn03638_agitata_c0_agitata_c upper bound [fraction_reaction] -> N-Acetyl-D-glucosamine1-phosphate0 [agitata_c] + CoA0 [agitata_c] + H+0 [agitata_c]. Acetyl-CoA:D-glucosamine-1-phosphate N-acetyltransferase (EC 2.3.1.157), encoded by agitata_NZ_KI912532_1_626205_624850.
- N-Acetyl-D-glucosamine1-phosphate0 [agitata_c] + UTP0 [agitata_c] + 0.01 agitata_rxn00293_agitata_c0_agitata_c upper bound [fraction_reaction] <-> PPi0 [agitata_c] + UDP-N-acetylglucosamine0 [agitata_c] + 0.01 agitata_rxn00293_agitata_c0_agitata_c lower bound [fraction_reaction]. UTP:N-acetyl-alpha-D-glucosamine-1-phosphate uridylyltransferase (EC 2.7.7.23), encoded by agitata_NZ_KI912532_1_626205_624850.
- beta-L-Arabinose 1-phosphate0 [agitata_c] + UTP0 [agitata_c] + 0.01 agitata_rxn06306_agitata_c0_agitata_c upper bound [fraction_reaction] <-> PPi0 [agitata_c] + UDP-L-arabinose0 [agitata_c] + 0.01 agitata_rxn06306_agitata_c0_agitata_c lower bound [fraction_reaction]. UTP:beta-L-arabinose-1-phosphate uridylyltransferase (EC 2.7.7.64, 2.7.7.9), encoded by agitata_NZ_KI912532_1_2857514_2856669.
- UDP-L-arabinose0 [agitata_c] + 0.01 agitata_rxn01075_agitata_c0_agitata_c upper bound [fraction_reaction] <-> UDP-xylose0 [agitata_c] + 0.01 agitata_rxn01075_agitata_c0_agitata_c lower bound [fraction_reaction]. UDP-L-arabinose 4-epimerase (EC 5.1.3.5), encoded by agitata_NZ_KI912532_1_1341157_1342161.
- H2O0 [agitata_c] + 2 NAD0 [agitata_c] + UDP-N-acetylglucosamine0 [agitata_c] + 0.01 agitata_rxn00298_agitata_c0_agitata_c upper bound [fraction_reaction] <-> UDP-N-acetyl-D-glucosaminouronate0 [agitata_c] + 3 H+0 [agitata_c] + 2 NADH0 [agitata_c] + 0.01 agitata_rxn00298_agitata_c0_agitata_c lower bound [fraction_reaction]. UDP-N-acetyl-D-glucosamine:NAD+ 6-oxidoreductase (EC 1.1.1.136), encoded by agitata_NZ_KI912532_1_3259971_3261128.
- H+0 [agitata_c] + NADPH0 [agitata_c] + UDP-N-acetylglucosamine enolpyruvate0 [agitata_c] + 0.01 agitata_rxn02285_agitata_c0_agitata_c lower bound [fraction_reaction] -> NADP0 [agitata_c] + UDP-MurNAc0 [agitata_c]. UDP-N-acetylmuramate:NADP+ oxidoreductase (EC 1.3.1.98, 1.1.1.158), encoded by agitata_NZ_KI912532_1_834036_835031.
- NAD0 + UDP-MurNAc0 -> H+0 + NADH0 + UDP-N-acetylglucosamine enolpyruvate0 in the agitata_c. UDP-N-acetylmuramate:NADP+ oxidoreductase (EC 1.3.1.98, 1.1.1.158), encoded by agitata_NZ_KI912532_1_834036_835031. Closed in the default model.
- H+0 [agitata_c] + Undecaprenylphosphate0 [agitata_c] + UDP-L-Ara4FN0 [agitata_c] + 0.01 agitata_rxn07476_agitata_c0_agitata_c upper bound [fraction_reaction] <-> Undecaprenyl phosphate alpha-L-Ara4FN0 [agitata_c] + UDP0 [agitata_c] + 0.01 agitata_rxn07476_agitata_c0_agitata_c lower bound [fraction_reaction]. UDP-4-deoxy-4-formamido-L-arabinose:undecaprenyl-phosphate 4-deoxy-4-formamido-L-arabinosyltransferase (EC 2.4.2.53, 2.7.8.30), no gene assigned.
- N-Acetyl-D-glucosamine 6-phosphate0 [agitata_c] + 0.01 agitata_rxn01505_agitata_c0_agitata_c upper bound [fraction_reaction] <-> N-Acetyl-D-glucosamine1-phosphate0 [agitata_c] + 0.01 agitata_rxn01505_agitata_c0_agitata_c lower bound [fraction_reaction]. N-Acetyl-D-glucosamine 1-phosphate 1,6-phosphomutase (EC 5.4.2.3, 2.7.5.2), encoded by agitata_NZ_KI912532_1_25316_23973.
- Chitobiose0 [agitata_c] + H2O0 [agitata_c] + 0.01 agitata_rxn15005_agitata_c0_agitata_c upper bound [fraction_reaction] -> 2 N-Acetyl-beta-D-glucosamine0 [agitata_c]. chitobiose N-acetylglucosaminohydrolase (EC 3.2.1.52, 3.2.1.29, 3.2.1.30), encoded by agitata_NZ_KI912532_1_2714153_2715148.
- ATP0 [agitata_c] + N-Acetyl-beta-D-glucosamine0 [agitata_c] + 0.01 agitata_rxn15155_agitata_c0_agitata_c upper bound [fraction_reaction] -> N-Acetyl-D-glucosamine 6-phosphate0 [agitata_c] + ADP0 [agitata_c] + H+0 [agitata_c]. ATP:N-acetyl-D-glucosamine 6-phosphotransferase (EC 2.7.1.59), encoded by agitata_NZ_KI912532_1_839601_840488.
- ATP0 [agitata_c] + beta-D-Glucosamine0 [agitata_c] + 0.01 agitata_rxn15284_agitata_c0_agitata_c upper bound [fraction_reaction] -> ADP0 [agitata_c] + D-Glucosamine phosphate0 [agitata_c] + H+0 [agitata_c]. ATP:D-glucosamine 6-phosphotransferase (EC 2.7.1.1, 2.7.1.2), encoded by agitata_NZ_KI912532_1_1518176_1517277.